Transport, periplasmatic in Actinobacillus pleuropneumoniae serovar 6 str Femo (part 1 of 2)
Subsystem of AGORA2 Actinobacillus pleuropneumoniae serovar 6 str Femo, a genome-scale metabolic model of Actinobacillus pleuropneumoniae serovar 6 str Femo, version 2.01. It holds 305 reactions.

1. 2-Demethylmenaquinone 8 diffusion extracellular to periplasm (2DMMQ8tex)
   2-Demethylmenaquinone 8 [extracellular space] <-> 2-Demethylmenaquinone 8 [periplasm]

2. 2-Demethylmenaquinone 8 uptake via ABC transporter, periplasmatic (2DMMQ8abcpp)
   2-Demethylmenaquinone 8 [periplasm] + ATP [cytosol] + H2O [cytosol] -> 2-Demethylmenaquinone 8 [cytosol] + ADP [cytosol] + H+ [cytosol] + phosphate [cytosol]

3. L-dopa diffusion extracellular to periplasm (34DHPHEtex)
   L-dopa [extracellular space] <-> L-dopa [periplasm]

4. L-Dopa/Dopamine antiport, periplasmatic (DOPA34DHPHEtpp)
   L-dopa [periplasm] + Dopamine [cytosol] <-> L-dopa [cytosol] + Dopamine [periplasm]

5. Dopamine diffusion extracellular to periplasm (DOPAtex)
   Dopamine [extracellular space] <-> Dopamine [periplasm]

6. 4-Aminobenzoate diffusion extracellular to periplasm (4ABZtex)
   4-Aminobenzoate [extracellular space] <-> 4-Aminobenzoate [periplasm]

7. 5-Fluorouracil diffusion extracellular to periplasm (5FURAtex)
   5-Fluorouracil [extracellular space] <-> 5-Fluorouracil [periplasm]

8. 5-Fluorouracil transport via Faciliated Diffusion, periplasmatic (5FURAtpp)
   5-Fluorouracil [periplasm] <-> 5-Fluorouracil [cytosol]

9. 7-Aminoclonazepam diffusion extracellular to periplasm (7A_CZPtex)
   7-Aminoclonazepam [extracellular space] <-> 7-Aminoclonazepam [periplasm]

10. 7-Aminoclonazepam transport, reversible, hypothetical reaction, periplasmatic (t7ACZPpp)
   7-Aminoclonazepam [periplasm] <-> 7-Aminoclonazepam [cytosol]

11. acetaldehyde diffusion extracellular to periplasm (ACALDtex)
   Acetaldehyde [extracellular space] <-> Acetaldehyde [periplasm]

12. Acetaldehyde Reversible Transport, periplasmatic (ACALDtpp)
   Acetaldehyde [periplasm] <-> Acetaldehyde [cytosol]

13. N-acetyl-D-glucosamine diffusion extracellular to periplasm (ACGAMtex)
   N-acetyl-D-glucosamine [extracellular space] <-> N-acetyl-D-glucosamine [periplasm]

14. N-Acetyl-D-glucosamine transport via PEP:Pyr PTS, periplasmatic (ACGAptspp)
   N-acetyl-D-glucosamine [periplasm] + Phosphoenolpyruvate [cytosol] -> N-acetyl-D-glucosamine 6-phosphate(2-) [cytosol] + Pyruvate [cytosol]

15. N-acetylneuraminate diffusion extracellular to periplasm (ACNAMtex)
   N-acetylneuraminate [extracellular space] <-> N-acetylneuraminate [periplasm]

16. N-acetylneuraminic acid uptake via ABC transporter, periplasmatic (ACNAMabcpp)
   N-acetylneuraminate [periplasm] + ATP [cytosol] + H2O [cytosol] -> N-acetylneuraminate [cytosol] + ADP [cytosol] + H+ [cytosol] + phosphate [cytosol]

17. acetate diffusion extracellular to periplasm (ACtex)
   Acetate [extracellular space] <-> Acetate [periplasm]

18. acetate transporter, periplasmatic (ACtrpp)
   Acetate [periplasm] <-> Acetate [cytosol]

19. Adenine diffusion extracellular to periplasm (ADEtex)
   Adenine [extracellular space] <-> Adenine [periplasm]

20. Adenosylcobalamin diffusion extracellular to periplasm (ADOCBLtex)
   Adenosylcobalamin [extracellular space] <-> Adenosylcobalamin [periplasm]

21. Adenosylcobalamin transport via ABC system, periplasmatic (ADOCBLabcpp)
   Adenosylcobalamin [periplasm] + ATP [cytosol] + H2O [cytosol] -> Adenosylcobalamin [cytosol] + ADP [cytosol] + H+ [cytosol] + phosphate [cytosol]

22. 2-Oxoglutarate diffusion extracellular to periplasm (AKGtex)
   2-Oxoglutarate [extracellular space] <-> 2-Oxoglutarate [periplasm]

23. 2-oxoglutarate reversible transport via symport, periplasmatic (AKGt2rpp)
   2-Oxoglutarate [periplasm] + H+ [periplasm] <-> 2-Oxoglutarate [cytosol] + H+ [cytosol]

24. L-alanyl-L-aspartate diffusion extracellular to periplasm (ALAASPtex)
   L-alanyl-L-aspartate [extracellular space] <-> L-alanyl-L-aspartate [periplasm]

25. L-alanyl-L-aspartate transport via ABC system, periplasmatic (ALAASPabcpp)
   L-alanyl-L-aspartate [periplasm] + ATP [cytosol] + H2O [cytosol] -> ADP [cytosol] + L-alanyl-L-aspartate [cytosol] + H+ [cytosol] + phosphate [cytosol]

26. L-alanyl-L-glutamine diffusion extracellular to periplasm (ALAGLNtex)
   L-alanyl-L-glutamine [extracellular space] <-> L-alanyl-L-glutamine [periplasm]

27. L-alanyl-L-glutamine transport via ABC system, periplasmatic (ALAGLNabcpp)
   L-alanyl-L-glutamine [periplasm] + ATP [cytosol] + H2O [cytosol] -> ADP [cytosol] + L-alanyl-L-glutamine [cytosol] + H+ [cytosol] + phosphate [cytosol]

28. L-alanyl-L-glutamate diffusion extracellular to periplasm (ALAGLUtex)
   L-alanyl-L-glutamate [extracellular space] <-> L-alanyl-L-glutamate [periplasm]

29. L-alanyl-L-glutamate transport via ABC system, periplasmatic (ALAGLUabcpp)
   L-alanyl-L-glutamate [periplasm] + ATP [cytosol] + H2O [cytosol] -> ADP [cytosol] + L-alanyl-L-glutamate [cytosol] + H+ [cytosol] + phosphate [cytosol]

30. L-alanylglycine diffusion extracellular to periplasm (ALAGLYtex)
   L-alanylglycine [extracellular space] <-> L-alanylglycine [periplasm]

31. L-alanylglycine transport via ABC system, periplasmatic (ALAGLYabcpp)
   L-alanylglycine [periplasm] + ATP [cytosol] + H2O [cytosol] -> ADP [cytosol] + L-alanylglycine [cytosol] + H+ [cytosol] + phosphate [cytosol]

32. L-alanyl-L-histidine diffusion extracellular to periplasm (ALAHIStex)
   L-alanyl-L-histidine [extracellular space] <-> L-alanyl-L-histidine [periplasm]

33. L-alanyl-L-histidine transport via ABC system, periplasmatic (ALAHISabcpp)
   L-alanyl-L-histidine [periplasm] + ATP [cytosol] + H2O [cytosol] -> ADP [cytosol] + L-alanyl-L-histidine [cytosol] + H+ [cytosol] + phosphate [cytosol]

34. L-alanyl-L-leucine diffusion extracellular to periplasm (ALALEUtex)
   L-alanyl-L-leucine [extracellular space] <-> L-alanyl-L-leucine [periplasm]

35. L-alanyl-L-leucine transport via ABC system, periplasmatic (ALALEUabcpp)
   L-alanyl-L-leucine [periplasm] + ATP [cytosol] + H2O [cytosol] -> ADP [cytosol] + L-alanyl-L-leucine [cytosol] + H+ [cytosol] + phosphate [cytosol]

36. L-alanyl-L-threonine diffusion extracellular to periplasm (ALATHRtex)
   L-alanyl-L-threonine [extracellular space] <-> L-alanyl-L-threonine [periplasm]

37. L-alanyl-L-threonine transport via ABC system, periplasmatic (ALATHRabcpp)
   L-alanyl-L-threonine [periplasm] + ATP [cytosol] + H2O [cytosol] -> ADP [cytosol] + L-alanyl-L-threonine [cytosol] + H+ [cytosol] + phosphate [cytosol]

38. L-alanine diffusion extracellular to periplasm (ALA_Ltex)
   L-alanine [extracellular space] <-> L-alanine [periplasm]

39. L-Alanine Reversible Transport via Proton Symport, periplasmatic (ALAt2rpp)
   L-alanine [periplasm] + H+ [periplasm] <-> L-alanine [cytosol] + H+ [cytosol]

40. 7-Amino Nitrozepam diffusion extracellular to periplasm (ANZPtex)
   7-Amino Nitrozepam [extracellular space] <-> 7-Amino Nitrozepam [periplasm]

41. 7-Amino Nitrozepam transport, reversible, hypothetical reaction, periplasmatic (tANZPpp)
   7-Amino Nitrozepam [periplasm] <-> 7-Amino Nitrozepam [cytosol]

42. Arbutin diffusion extracellular to periplasm (ARBTtex)
   Arbutin [extracellular space] <-> Arbutin [periplasm]

43. arbutin transport via PEP:Pyr PTS, periplasmatic (ARBTptspp)
   Arbutin [periplasm] + Phosphoenolpyruvate [cytosol] -> Arbutin 6-phosphate [cytosol] + Pyruvate [cytosol]

44. L-arginine diffusion extracellular to periplasm (ARG_Ltex)
   L-arginine [extracellular space] <-> L-arginine [periplasm]

45. L-arginine transport via ABC system, periplasmatic (ARGabcpp), EC 3.6.3.21
   L-arginine [periplasm] + ATP [cytosol] + H2O [cytosol] -> ADP [cytosol] + L-arginine [cytosol] + H+ [cytosol] + phosphate [cytosol]

46. Y+Lat2 Utilized Transport, periplasmatic (r1667pp)
   L-arginine [periplasm] + Ornithine [cytosol] <-> L-arginine [cytosol] + Ornithine [periplasm]

47. Ornithine diffusion extracellular to periplasm (ORNtex)
   Ornithine [extracellular space] <-> Ornithine [periplasm]

48. L-asparagine diffusion extracellular to periplasm (ASN_Ltex)
   L-asparagine [extracellular space] <-> L-asparagine [periplasm]

49. L-asparagine reversible transport via proton symport, periplasmatic (ASNt2rpp)
   L-asparagine [periplasm] + H+ [periplasm] <-> L-asparagine [cytosol] + H+ [cytosol]

50. L-aspartate diffusion extracellular to periplasm (ASP_Ltex)
   L-aspartate [extracellular space] <-> L-aspartate [periplasm]

51. L-aspartate reversible transport via proton symport, periplasmatic (ASPt2rpp)
   L-aspartate [periplasm] + H+ [periplasm] <-> L-aspartate [cytosol] + H+ [cytosol]

52. chenodeoxycholate diffusion extracellular to periplasm (C02528tex)
   chenodeoxycholate [extracellular space] <-> chenodeoxycholate [periplasm]

53. calcium(2+) diffusion extracellular to periplasm (CA2tex), EC 3.6.3.8
   calcium(2+) [extracellular space] <-> calcium(2+) [periplasm]

54. Calcium transport via proton antiport, irreversible, periplasmatic (CAt4ipp)
   calcium(2+) [periplasm] + H+ [cytosol] -> calcium(2+) [cytosol] + H+ [periplasm]

55. cadmium transport out via ABC system, periplasmatic (CD2abc1pp)
   ATP [cytosol] + Cadmium [cytosol] + H2O [cytosol] -> ADP [cytosol] + Cadmium [periplasm] + H+ [cytosol] + phosphate [cytosol]

56. Cadmium diffusion extracellular to periplasm (CD2tex)
   Cadmium [extracellular space] <-> Cadmium [periplasm]

57. L-cysteinylglycine diffusion extracellular to periplasm (CGLYtex)
   L-cysteinylglycine [extracellular space] <-> L-cysteinylglycine [periplasm]

58. L-cysteinylglycine transport via ABC system, periplasmatic (CGLYabcpp)
   ATP [cytosol] + L-cysteinylglycine [periplasm] + H2O [cytosol] -> ADP [cytosol] + L-cysteinylglycine [cytosol] + H+ [cytosol] + phosphate [cytosol]

59. Chloramphenicol diffusion extracellular to periplasm (CHLPHNCLtex)
   Chloramphenicol [extracellular space] <-> Chloramphenicol [periplasm]

60. Chloramphenicol transport, reversible, hypothetical reaction, periplasmatic (tCAPpp)
   Chloramphenicol [periplasm] <-> Chloramphenicol [cytosol]

61. Cholate diffusion extracellular to periplasm (CHOLATEtex)
   Cholate [extracellular space] <-> Cholate [periplasm]

62. Choline diffusion extracellular to periplasm (CHOLtex)
   Choline [extracellular space] <-> Choline [periplasm]

63. choline transport via proton symport, reversible, periplasmatic (CHLt2rpp)
   Choline [periplasm] + H+ [periplasm] <-> Choline [cytosol] + H+ [cytosol]

64. Citrate diffusion extracellular to periplasm (CITtex)
   Citrate [extracellular space] <-> Citrate [periplasm]

65. citrate transport in via proton symport, periplasmatic (CITt2pp)
   Citrate [periplasm] + H+ [periplasm] -> Citrate [cytosol] + H+ [cytosol]

66. iron (III) dicitrate transport via ABC system, periplasmatic (FEDCabcpp)
   ATP [cytosol] + 2 Citrate [periplasm] + Fe3+ [periplasm] + H2O [cytosol] -> ADP [cytosol] + 2 Citrate [cytosol] + Fe3+ [cytosol] + H+ [cytosol] + phosphate [cytosol]

67. Chloride diffusion extracellular to periplasm (CLtex)
   Chloride [extracellular space] <-> Chloride [periplasm]

68. Major Facilitator(MFS) TCDB:2.A.1.14.6, periplasmatic (r2137pp)
   Chloride [periplasm] <-> Chloride [cytosol]

69. carbon dioxide diffusion extracellular to periplasm (CO2tex)
   CO2 [extracellular space] <-> CO2 [periplasm]

70. CO2 Transporter via Diffusion, periplasmatic (CO2tpp)
   CO2 [periplasm] <-> CO2 [cytosol]

71. Co2+ diffusion extracellular to periplasm (COBALT2tex)
   Co2+ [extracellular space] <-> Co2+ [periplasm]

72. cobalt transport in/out via permease (no H+), periplasmatic (COBALTt5pp)
   Co2+ [cytosol] <-> Co2+ [periplasm]

73. Cu2+ diffusion extracellular to periplasm (CU2tex)
   Cu2+ [extracellular space] <-> Cu2+ [periplasm]

74. Copper transport via ABC system, periplasmatic (Cuabcpp)
   ATP [cytosol] + Cu2+ [periplasm] + H2O [cytosol] -> ADP [cytosol] + Cu2+ [cytosol] + H+ [cytosol] + phosphate [cytosol]

75. Copper export via ATPase, periplasmatic (Cut1pp)
   ATP [cytosol] + Cu2+ [cytosol] + H2O [cytosol] -> ADP [cytosol] + Cu2+ [periplasm] + H+ [cytosol] + phosphate [cytosol]

76. L-cysteine diffusion extracellular to periplasm (CYS_Ltex)
   L-cysteine [extracellular space] <-> L-cysteine [periplasm]

77. L-cysteine reversible transport via proton symport, periplasmatic (CYSt2rpp)
   L-cysteine [periplasm] + H+ [periplasm] <-> L-cysteine [cytosol] + H+ [cytosol]

78. Clonazepam diffusion extracellular to periplasm (CZPtex)
   Clonazepam [extracellular space] <-> Clonazepam [periplasm]

79. Clonazepam transport, reversible, hypothetical reaction, periplasmatic (tCZPpp)
   Clonazepam [periplasm] <-> Clonazepam [cytosol]

80. deoxycholic acid diffusion extracellular to periplasm (DCHACtex)
   deoxycholic acid [extracellular space] <-> deoxycholic acid [periplasm]

81. Gemcitabine diffusion extracellular to periplasm (DFDCYTDtex)
   Gemcitabine [extracellular space] <-> Gemcitabine [periplasm]

82. Cytidine Deaminase (Gemcitabine), periplasmatic (DFDCYTDDepp)
   Gemcitabine + H2O + H+ -> 2,2-Difluorodeoxyuridine + Ammonium  (periplasm)

83. 2,2-Difluorodeoxyuridine diffusion extracellular to periplasm (DFDURItex)
   2,2-Difluorodeoxyuridine [extracellular space] <-> 2,2-Difluorodeoxyuridine [periplasm]

84. glycochenodeoxycholate diffusion extracellular to periplasm (DGCHOLtex)
   glycochenodeoxycholate [extracellular space] <-> glycochenodeoxycholate [periplasm]

85. Dimethyl sulfoxide diffusion extracellular to periplasm (DMSOtex)
   Dimethyl sulfoxide [extracellular space] <-> Dimethyl sulfoxide [periplasm]

86. Dimethyl sulfide diffusion extracellular to periplasm (DMStex)
   Dimethyl sulfide [extracellular space] <-> Dimethyl sulfide [periplasm]

87. 2-deoxy-D-ribose diffusion extracellular to periplasm (DRIBtex)
   2-deoxy-D-ribose [extracellular space] <-> 2-deoxy-D-ribose [periplasm]

88. Deoxyribose transport via ABC system, periplasmatic (DRIBabcpp)
   ATP [cytosol] + 2-deoxy-D-ribose [periplasm] + H2O [cytosol] -> ADP [cytosol] + 2-deoxy-D-ribose [cytosol] + H+ [cytosol] + phosphate [cytosol]

89. ethanol diffusion extracellular to periplasm (ETOHtex)
   Ethanol [extracellular space] <-> Ethanol [periplasm]

90. ethanol reversible transport via proton symport, periplasmatic (ETOHt2rpp)
   Ethanol [periplasm] + H+ [periplasm] <-> Ethanol [cytosol] + H+ [cytosol]

91. 5-Fluorocytosine diffusion extracellular to periplasm (FCSNtex)
   5-Fluorocytosine [extracellular space] <-> 5-Fluorocytosine [periplasm]

92. 5-fluorocytosine transport via Faciliated Diffusion, periplasmatic (FCSNtpp)
   5-Fluorocytosine [periplasm] <-> 5-Fluorocytosine [cytosol]

93. Fe3+ diffusion extracellular to periplasm (FE3tex)
   Fe3+ [extracellular space] <-> Fe3+ [periplasm]

94. iron (III) transport via ABC system, periplasmatic (FE3abcpp), EC 3.6.3.30
   ATP [cytosol] + Fe3+ [periplasm] + H2O [cytosol] -> ADP [cytosol] + Fe3+ [cytosol] + H+ [cytosol] + phosphate [cytosol]

95. iron III transport, periplasmatic (FE3t4pp)
   Fe3+ [periplasm] -> Fe3+ [cytosol]

96. Ferrichrome diffusion extracellular to periplasm (FECRMtex)
   Ferrichrome [extracellular space] <-> Ferrichrome [periplasm]

97. Ferrichrome transport via ABC module, periplasmatic (FECRMabcpp), EC 3.6.3.34
   ATP [cytosol] + Ferrichrome [periplasm] + H2O [cytosol] -> ADP [cytosol] + Ferrichrome [cytosol] + H+ [cytosol] + phosphate [cytosol]

98. Folate diffusion extracellular to periplasm (FOLtex)
   Folate [extracellular space] <-> Folate [periplasm]

99. Folate transport via ECF transporter, periplasmatic (FOLabcpp)
   ATP [cytosol] + Folate [periplasm] + H2O [cytosol] -> ADP [cytosol] + Folate [cytosol] + H+ [cytosol] + phosphate [cytosol]

100. Formate diffusion extracellular to periplasm (FORtex)
   Formate [extracellular space] <-> Formate [periplasm]

101. formate transport in via proton symport, periplasmatic (FORt2rpp)
   Formate [periplasm] + H+ [periplasm] <-> Formate [cytosol] + H+ [cytosol]

102. D-Fructose diffusion extracellular to periplasm (FRUtex)
   D-Fructose [extracellular space] <-> D-Fructose [periplasm]

103. D-fructose transport via PEP:Pyr PTS, periplasmatic (FRUptspp)
   D-Fructose [periplasm] + Phosphoenolpyruvate [cytosol] -> D-Fructose 1-phosphate [cytosol] + Pyruvate [cytosol]

104. galactitol diffusion extracellular to periplasm (GALTtex)
   galactitol [extracellular space] <-> galactitol [periplasm]

105. Galactitol transport via PEP:Pyr PTS, periplasmatic (GALTptspp)
   galactitol [periplasm] + Phosphoenolpyruvate [cytosol] -> Galactitol 1-phosphate [cytosol] + Pyruvate [cytosol]

106. D-Galactose diffusion extracellular to periplasm (GALtex)
   D-Galactose [extracellular space] <-> D-Galactose [periplasm]

107. D-galactose transport via ABC system, periplasmatic (GALabcpp), EC 3.6.3.17
   ATP [cytosol] + D-Galactose [periplasm] + H2O [cytosol] -> ADP [cytosol] + D-Galactose [cytosol] + H+ [cytosol] + phosphate [cytosol]

108. Galactose Transport (Uniport), periplasmatic (GALt1rpp)
   D-Galactose [periplasm] <-> D-Galactose [cytosol]

109. D-Glucosamine diffusion extracellular to periplasm (GAMtex)
   D-Glucosamine [extracellular space] <-> D-Glucosamine [periplasm]

110. D-glucosamine transport via PEP:Pyr PTS, periplasmatic (GAMptspp)
   D-Glucosamine [periplasm] + Phosphoenolpyruvate [cytosol] -> D-Glucosamine 6-phosphate [cytosol] + Pyruvate [cytosol]

111. glycolaldehyde diffusion extracellular to periplasm (GCALDtex)
   glycolaldehyde [extracellular space] <-> glycolaldehyde [periplasm]

112. Glycoaldehydye reversible transport, periplasmatic (GCALDtpp)
   glycolaldehyde [periplasm] <-> glycolaldehyde [cytosol]

113. Glycocholate diffusion extracellular to periplasm (GCHOLAtex)
   glycocholate [extracellular space] <-> glycocholate [periplasm]

114. D-glucose diffusion extracellular to periplasm (GLC_Dtex)
   D-glucose [extracellular space] <-> D-glucose [periplasm]

115. D-glucose transport via ABC system, periplasmatic (GLCabcpp), EC 3.6.3.17
   ATP [cytosol] + D-glucose [periplasm] + H2O [cytosol] -> ADP [cytosol] + D-glucose [cytosol] + H+ [cytosol] + phosphate [cytosol]

116. D-glucose transport via PEP:Pyr PTS, periplasmatic (GLCptspp)
   D-glucose [periplasm] + Phosphoenolpyruvate [cytosol] -> D-Glucose 6-phosphate [cytosol] + Pyruvate [cytosol]

117. L-glutamine diffusion extracellular to periplasm (GLN_Ltex)
   L-glutamine [extracellular space] <-> L-glutamine [periplasm]

118. L-glutamine reversible transport via proton symport, periplasmatic (GLNt2rpp)
   L-glutamine [periplasm] + H+ [periplasm] <-> L-glutamine [cytosol] + H+ [cytosol]

119. L-glutamate diffusion extracellular to periplasm (GLU_Ltex)
   L-glutamate [extracellular space] <-> L-glutamate [periplasm]

120. Na+/glutamate symport (reversible), periplasmatic (GLUt4rpp)
   L-glutamate [periplasm] + Sodium [periplasm] <-> L-glutamate [cytosol] + Sodium [cytosol]

121. Glycyl-L-asparagine diffusion extracellular to periplasm (GLYASNtex)
   Glycyl-L-asparagine [extracellular space] <-> Glycyl-L-asparagine [periplasm]

122. Glycyl-L-asparagine transport via ABC system, periplasmatic (GLYASNabcpp)
   ATP [cytosol] + Glycyl-L-asparagine [periplasm] + H2O [cytosol] -> ADP [cytosol] + Glycyl-L-asparagine [cytosol] + H+ [cytosol] + phosphate [cytosol]

123. Glycyl-L-aspartate diffusion extracellular to periplasm (GLYASPtex)
   Glycyl-L-aspartate [extracellular space] <-> Glycyl-L-aspartate [periplasm]

124. Glycyl-L-aspartate transport via ABC system, periplasmatic (GLYASPabcpp)
   ATP [cytosol] + Glycyl-L-aspartate [periplasm] + H2O [cytosol] -> ADP [cytosol] + Glycyl-L-aspartate [cytosol] + H+ [cytosol] + phosphate [cytosol]

125. Glycerol 3-phosphate diffusion extracellular to periplasm (GLYC3Ptex)
   Glycerol 3-phosphate [extracellular space] <-> Glycerol 3-phosphate [periplasm]

126. glycerol-3-phosphate transport in via proton symport irreversible, periplasmatic (GLYC3Ptipp)
   Glycerol 3-phosphate [periplasm] + H+ [periplasm] -> Glycerol 3-phosphate [cytosol] + H+ [cytosol]

127. Gly-Cys diffusion extracellular to periplasm (GLYCYStex)
   Gly-Cys [extracellular space] <-> Gly-Cys [periplasm]

128. Gly-Cys ABC transporter, periplasmatic (GLYCYSabcpp)
   ATP [cytosol] + Gly-Cys [periplasm] + H2O [cytosol] -> ADP [cytosol] + Gly-Cys [cytosol] + H+ [cytosol] + phosphate [cytosol]

129. Glycerol diffusion extracellular to periplasm (GLYCtex)
   Glycerol [extracellular space] <-> Glycerol [periplasm]

130. Glycerol Transport via Channel, periplasmatic (GLYCtpp)
   Glycerol [cytosol] <-> Glycerol [periplasm]

131. Glycyl-L-glutamine diffusion extracellular to periplasm (GLYGLNtex)
   Glycyl-L-glutamine [extracellular space] <-> Glycyl-L-glutamine [periplasm]

132. Glycyl-L-glutamine transport via ABC system, periplasmatic (GLYGLNabcpp)
   ATP [cytosol] + Glycyl-L-glutamine [periplasm] + H2O [cytosol] -> ADP [cytosol] + Glycyl-L-glutamine [cytosol] + H+ [cytosol] + phosphate [cytosol]

133. Glycyl-L-glutamate diffusion extracellular to periplasm (GLYGLUtex)
   Glycyl-L-glutamate [extracellular space] <-> Glycyl-L-glutamate [periplasm]

134. Glycyl-L-glutamate transport via ABC system, periplasmatic (GLYGLUabcpp)
   ATP [cytosol] + Glycyl-L-glutamate [periplasm] + H2O [cytosol] -> ADP [cytosol] + Glycyl-L-glutamate [cytosol] + H+ [cytosol] + phosphate [cytosol]

135. Glycylleucine diffusion extracellular to periplasm (GLYLEUtex)
   Glycylleucine [extracellular space] <-> Glycylleucine [periplasm]

136. Transport of Glycylleucine by the Apical Pept1 Amino Acid Transporters, periplasmatic (GLYLEUPEPT1tcpp)
   Glycylleucine [periplasm] + H+ [periplasm] -> Glycylleucine [cytosol] + H+ [cytosol]

137. Glycyl-L-methionine diffusion extracellular to periplasm (GLYMETtex)
   Glycyl-L-methionine [extracellular space] <-> Glycyl-L-methionine [periplasm]

138. Glycyl-L-methionine transport via ABC system, periplasmatic (GLYMETabcpp)
   ATP [cytosol] + Glycyl-L-methionine [periplasm] + H2O [cytosol] -> ADP [cytosol] + Glycyl-L-methionine [cytosol] + H+ [cytosol] + phosphate [cytosol]

139. Glycylphenylalanine diffusion extracellular to periplasm (GLYPHEtex)
   Glycylphenylalanine [extracellular space] <-> Glycylphenylalanine [periplasm]

140. Glycyl-L-phenylalanine transport via ABC system, periplasmatic (GLYPHEabcpp)
   ATP [cytosol] + Glycylphenylalanine [periplasm] + H2O [cytosol] -> ADP [cytosol] + Glycylphenylalanine [cytosol] + H+ [cytosol] + phosphate [cytosol]

141. Glycylproline diffusion extracellular to periplasm (GLYPROtex)
   Glycylproline [extracellular space] <-> Glycylproline [periplasm]

142. Glycyl-L-proline transport via ABC system, periplasmatic (GLYPROabcpp)
   ATP [cytosol] + Glycylproline [periplasm] + H2O [cytosol] -> ADP [cytosol] + Glycylproline [cytosol] + H+ [cytosol] + phosphate [cytosol]

143. Glycyl-L-tyrosine diffusion extracellular to periplasm (GLYTYRtex)
   Glycyl-L-tyrosine [extracellular space] <-> Glycyl-L-tyrosine [periplasm]

144. Glycyl-L-tyrosine transport via ABC system, periplasmatic (GLYTYRabcpp)
   ATP [cytosol] + Glycyl-L-tyrosine [periplasm] + H2O [cytosol] -> ADP [cytosol] + Glycyl-L-tyrosine [cytosol] + H+ [cytosol] + phosphate [cytosol]

145. Glycine diffusion extracellular to periplasm (GLYtex)
   Glycine [extracellular space] <-> Glycine [periplasm]

146. Water diffusion extracellular to periplasm (H2Otex)
   H2O [extracellular space] <-> H2O [periplasm]

147. H2O Transport via Diffusion, periplasmatic (H2Otpp)
   H2O [periplasm] <-> H2O [cytosol]

148. Hydrogen sulfide diffusion extracellular to periplasm (H2Stex)
   Hydrogen sulfide [extracellular space] <-> Hydrogen sulfide [periplasm]

149. Hexadecanoate (n-C16:0) diffusion extracellular to periplasm (HDCAtex)
   Hexadecanoate (n-C16:0) [extracellular space] <-> Hexadecanoate (n-C16:0) [periplasm]